Glycerophospholipid metabolism in Enterococcus faecalis B653 (part 2 of 2)
Subsystem of AGORA2 Enterococcus faecalis B653, a genome-scale metabolic model of Enterococcus faecalis B653, version 2.01. It holds 156 reactions and 22 genes.

- 1-isotetradecanoyl-sn-glycerol 3-phosphate (12-methyl-tridecanoyl, iso-C14) + fa1coa,Iso-C14:0 CoA Isotetradecanoyl-CoA → Coenzyme A + proton + 1,2-diisotetradecanoyl-sn-glycerol 3-phosphate (12-methyl-tridecanoyl, iso-C14) in the cytosol. isotetradecanoyl-1-acylglycerol-3-phosphate O-acyltransferase (EC 2.3.1.51), encoded by WOQ_RS13485. MetaNetX MNXR28673.
- CTP + proton + 1,2-diisotetradecanoyl-sn-glycerol 3-phosphate (12-methyl-tridecanoyl, iso-C14) → CDP-1,2-diisotetradecanoylglycerol (12-methyl-tridecanoyl, iso-C14) + Diphosphate in the cytosol. isotetradecanoyl-phosphatidate cytidylyltransferase (EC 2.7.7.41), encoded by WOQ_RS12490. MetaNetX MNXR80503.
- CDP-1,2-diisotetradecanoylglycerol (12-methyl-tridecanoyl, iso-C14) + Glycerol 3-phosphate → CMP + proton + Phosphatidylglycerophosphate (12-methyltridecanoyl, iso-C14) in the cytosol. isotetradecanoyl-CDPdiacylglycerolsn-glycerol-3-phosphate 3-phosphatidyltransferase (EC 2.7.8.5), encoded by WOQ_RS15785. MetaNetX MNXR28718.
- Glycerol 3-phosphate + proton + fa3coa,Iso-C15:0 CoA Isopentadecanoyl-CoA → 1-isopentadecanoyl-sn-glycerol 3-phosphate (13-methyl-tetradecanoyl, iso-C15) + Coenzyme A in the cytosol. isopentadecanoyl-glycerol-3-phosphate O-acyltransferase (EC 2.3.1.15), encoded by WOQ_RS15600 and unknown gene. MetaNetX MNXR28665.
- 1-isopentadecanoyl-sn-glycerol 3-phosphate (13-methyl-tetradecanoyl, iso-C15) + fa3coa,Iso-C15:0 CoA Isopentadecanoyl-CoA → Coenzyme A + proton + 1,2-diisopentadecanoyl-sn-glycerol 3-phosphate (13-methyl-tetradecanoyl, iso-C15) in the cytosol. isopentadecanoyl-1-acylglycerol-3-phosphate O-acyltransferase (EC 2.3.1.51), encoded by WOQ_RS13485. MetaNetX MNXR28674.
- CTP + proton + 1,2-diisopentadecanoyl-sn-glycerol 3-phosphate (13-methyl-tetradecanoyl, iso-C15) → CDP-1,2-diisopentadecanoylglycerol (13-methyl-tetradecanoyl, iso-C15) + Diphosphate in the cytosol. isopentadecanoyl-phosphatidate cytidylyltransferase (EC 2.7.7.41), encoded by WOQ_RS12490. MetaNetX MNXR80504.
- CDP-1,2-diisopentadecanoylglycerol (13-methyl-tetradecanoyl, iso-C15) + Glycerol 3-phosphate → CMP + proton + Phosphatidylglycerophosphate (13-methyltetradecanoyl, iso-C15) in the cytosol. isopentadecanoyl-CDPdiacylglycerolsn-glycerol-3-phosphate 3-phosphatidyltransferase (EC 2.7.8.5), encoded by WOQ_RS15785. MetaNetX MNXR28719.
- Glycerol 3-phosphate + proton + fa6coa,Iso-C16:0 CoA Isohexadecanoyl-CoA → 1-isohexadecanoyl-sn-glycerol 3-phosphate (14-methyl-pentadecanoyl, iso-C16) + Coenzyme A in the cytosol. isohexadecanoyl-glycerol-3-phosphate O-acyltransferase (EC 2.3.1.15), encoded by unknown gene and WOQ_RS15600. MetaNetX MNXR28667.
- 1-isohexadecanoyl-sn-glycerol 3-phosphate (14-methyl-pentadecanoyl, iso-C16) + fa6coa,Iso-C16:0 CoA Isohexadecanoyl-CoA → Coenzyme A + proton + 1,2-diisohexadecanoyl-sn-glycerol 3-phosphate (14-methyl-pentadecanoyl, iso-C16) in the cytosol. isohexadecanoyl-1-acylglycerol-3-phosphate O-acyltransferase (EC 2.3.1.51), encoded by WOQ_RS13485. MetaNetX MNXR28676.
- CTP + proton + 1,2-diisohexadecanoyl-sn-glycerol 3-phosphate (14-methyl-pentadecanoyl, iso-C16) → CDP-1,2-diisohexadecanoylglycerol (14-methyl-pentadecanoyl, iso-C16) + Diphosphate in the cytosol. isohexadecanoyl-phosphatidate cytidylyltransferase (EC 2.7.7.41), encoded by WOQ_RS12490. MetaNetX MNXR80506.
- CDP-1,2-diisohexadecanoylglycerol (14-methyl-pentadecanoyl, iso-C16) + Glycerol 3-phosphate → CMP + proton + Phosphatidylglycerophosphate (14-methylpentadecanoyl, iso-C16) in the cytosol. isohexadecanoyl-CDPdiacylglycerolsn-glycerol-3-phosphate 3-phosphatidyltransferase (EC 2.7.8.5), encoded by WOQ_RS15785. MetaNetX MNXR28721.
- Glycerol 3-phosphate + fa11coa, Iso-C17:0 CoA Isoheptadecanoyl-CoA → 1-isoheptadecanoyl-sn-glycerol 3-phosphate (15-methyl-hexadecanoyl, iso-C17) + Coenzyme A in the cytosol. isoheptadecanoyl-glycerol-3-phosphate O-acyltransferase (EC 2.3.1.15), encoded by unknown gene and WOQ_RS15600. MetaNetX MNXR28662.
- 1-isoheptadecanoyl-sn-glycerol 3-phosphate (15-methyl-hexadecanoyl, iso-C17) + fa11coa, Iso-C17:0 CoA Isoheptadecanoyl-CoA → Coenzyme A + 1,2-diisoheptadecanoyl-sn-glycerol 3-phosphate (15-methyl-hexadecanoyl, iso-C17) in the cytosol. isoheptadecanoyl-1-acylglycerol-3-phosphate O-acyltransferase (EC 2.3.1.51), encoded by WOQ_RS13485. MetaNetX MNXR28672.
- CTP + proton + 1,2-diisoheptadecanoyl-sn-glycerol 3-phosphate (15-methyl-hexadecanoyl, iso-C17) → CDP-1,2-diisoheptadecanoylglycerol (15-methyl-hexadecanoyl, iso-C17) + Diphosphate in the cytosol. isoheptadecanoyl-phosphatidate cytidylyltransferase (EC 2.7.7.41), encoded by WOQ_RS12490. MetaNetX MNXR80501.
- CDP-1,2-diisoheptadecanoylglycerol (15-methyl-hexadecanoyl, iso-C17) + Glycerol 3-phosphate → CMP + proton + Phosphatidylglycerophosphate (15-methyl-hexadecanoyl, iso-C17) in the cytosol. isoheptadecanoyl-CDPdiacylglycerolsn-glycerol-3-phosphate 3-phosphatidyltransferase (EC 2.7.8.5), encoded by WOQ_RS15785. MetaNetX MNXR28716.
- Water + Phosphatidylglycerophosphate (15-methyl-hexadecanoyl, iso-C17) → Phosphatidylglycerol (15-methyl-hexadecanoyl, iso-C17) + hydrogenphosphate in the cytosol. isoheptadecanoyl-Phosphatidylglycerophosphate phosphohydrolase (EC 3.1.3.27), no gene assigned. MetaNetX MNXR28722.
- CDP-1,2-diisoheptadecanoylglycerol (15-methyl-hexadecanoyl, iso-C17) + L-serine → CMP + proton + Phosphatidylserine (15-methyl-hexadecanoyl, iso-C17) in the cytosol. isoheptadecanoyl-CDPdiacylglycerol-serine O-phosphatidyltransferase (EC 2.7.8.8), no gene assigned. MetaNetX MNXR28683.
- proton + Phosphatidylserine (15-methyl-hexadecanoyl, iso-C17) → Carbon dioxide + Phosphatidylethanolamine (15-methyl-hexadecanoyl, iso-C17) in the cytosol. isoheptadecanoyl-phosphatidylserine decarboxylase (EC 4.1.1.65), no gene assigned. MetaNetX MNXR28689.
- Water + 1,2-diisoheptadecanoyl-sn-glycerol 3-phosphate (15-methyl-hexadecanoyl, iso-C17) → 1,2-Diisoheptadecanoyl-sn-glycerol + hydrogenphosphate in the cytosol. isoheptadecanoyl-phosphatidic acid phosphatase (EC 3.1.3.4), no gene assigned. MetaNetX MNXR28695.
- 1,2-Diisoheptadecanoyl-sn-glycerol + ATP → ADP + proton + 1,2-diisoheptadecanoyl-sn-glycerol 3-phosphate (15-methyl-hexadecanoyl, iso-C17) in the cytosol. isoheptadecanoyl-Diacylglycerol kinase (EC 2.7.1.107), encoded by WOQ_RS12110. MetaNetX MNXR28710.
- CTP + Glycerol 3-phosphate + proton → CDPglycerol + Diphosphate in the cytosol. glycerol-3-phosphate cytidylyltransferase (EC 2.7.7.39), encoded by WOQ_RS07785. MetaNetX MNXR99874.
- Glycerol 3-phosphate + Nicotinamide adenine dinucleotide ⇌ Dihydroxyacetone phosphate + proton + Nicotinamide adenine dinucleotide - reduced in the cytosol. Glycerol-3-Phosphate Dehydrogenase (NAD) (EC 1.1.1.94), encoded by WOQ_RS10260. MetaNetX MNXR2438.
- Dihydroxyacetone phosphate + Water → glycerone + hydrogenphosphate in the cytosol. Alkaline Phosphatase (EC 3.1.3.1), encoded by WOQ_RS15065. MetaNetX MNXR662.
- Glycerol 3-phosphate + Nicotinamide adenine dinucleotide phosphate → Dihydroxyacetone phosphate + proton + Nicotinamide adenine dinucleotide phosphate - reduced in the cytosol. glycerol-3-phosphate dehydrogenase (NADP) (EC 1.1.1.94), encoded by WOQ_RS10260. Rhea 11099; KEGG R00844; MetaNetX MNXR99877.
- Glycerol 3-phosphate + O2 → Dihydroxyacetone phosphate + Hydrogen peroxide in the cytosol. glycerol 3 phosphate oxidase (EC 1.1.3.21), encoded by WOQ_RS10935. MetaNetX MNXR14674.
- CDP-1,2-dioctadecanoylglycerol + L-serine → CMP + proton + phosphatidylserine (dioctadecanoyl, n-C18:0) in the cytosol. Phosphatidylserine syntase (n-C18:0) (EC 2.7.8.8), no gene assigned. MetaNetX MNXR69817.
- proton + phosphatidylserine (dioctadecanoyl, n-C18:0) → Carbon dioxide + phosphatidylethanolamine (dioctadecanoyl, n-C18:0) in the cytosol. Phosphatidylserine decarboxylase (n-C18:0) (EC 4.1.1.65), no gene assigned. MetaNetX MNXR69806.
- Acetyl-CoA + Water + 2,3,4,5-Tetrahydrodipicolinate ⇌ N Acetyl L 2 amino 6 oxopimelate + Coenzyme A in the cytosol. apolipoprotein N acyl transferase (EC 2.3.1.-), encoded by 1169309.3.1359.peg. MetaNetX MNXR7835.
- 1,2-Diacyl-sn-glycerol (didodecanoyl, n-C12:0) + ATP → ADP + proton + 1,2-didodecanoyl-sn-glycerol 3-phosphate in the cytosol. diacylglycerol kinase (n-C12:0) (EC 2.7.1.107), encoded by WOQ_RS12110. MetaNetX MNXR94179.
- 1,2-Diacyl-sn-glycerol (ditetradecanoyl, n-C14:0) + ATP → ADP + proton + 1,2-ditetradecanoyl-sn-glycerol 3-phosphate in the cytosol. diacylglycerol kinase (n-C14:0) (EC 2.7.1.107), encoded by WOQ_RS12110. MetaNetX MNXR94180.
- 1,2-Diacyl-sn-glycerol (ditetradec-7-enoyl, n-C14:1) + ATP → ADP + proton + 1,2-ditetradec-7-enoyl-sn-glycerol 3-phosphate in the cytosol. diacylglycerol kinase (n-C14:1) (EC 2.7.1.107), encoded by WOQ_RS12110. MetaNetX MNXR94181.
- 1,2-Diacyl-sn-glycerol (dihexadecanoyl, n-C16:0) + ATP → ADP + proton + 1,2-dihexadecanoyl-sn-glycerol 3-phosphate in the cytosol. diacylglycerol kinase (n-C16:0) (EC 2.7.1.107), encoded by WOQ_RS12110. MetaNetX MNXR82117.
- 1,2-Diacyl-sn-glycerol (dihexadec-9-enoyl, n-C16:1) + ATP → ADP + proton + 1,2-dihexadec-9-enoyl-sn-glycerol 3-phosphate in the cytosol. diacylglycerol kinase (n-C16:1) (EC 2.7.1.107), encoded by WOQ_RS12110. MetaNetX MNXR94182.
- 1,2-Diacyl-sn-glycerol (dioctadec-11-enoyl, n-C18:1) + ATP → ADP + proton + 1,2-dioctadec-11-enoyl-sn-glycerol 3-phosphate in the cytosol. diacylglycerol kinase (n-C18:1) (EC 2.7.1.107), encoded by WOQ_RS12110. MetaNetX MNXR94184.
- sn-Glycero-3-phosphocholine + Water → Choline + Glycerol 3-phosphate + proton in the cytosol. Glycerophosphodiester Phosphodiesterase (Glycerophosphocholine) (EC 3.1.4.2, 3.1.4.46), encoded by WOQ_RS05755 or WOQ_RS11490 or WOQ_RS13210 or WOQ_RS10840. Rhea 16064; KEGG R01030; MetaNetX MNXR100410.
- 1,2-Dianteisopentadecanoyl-sn-glycerol + ATP → ADP + proton + 1,2-dianteisopentadecanoyl-sn-glycerol 3-phosphate (12-methyl-tetradecanoyl, anteiso-C15) in the cytosol. anteisopentadecanoyl-Diacylglycerol kinase (EC 2.7.1.107), encoded by WOQ_RS12110. MetaNetX MNXR28714.
- 1,2-Diisohexadecanoyl-sn-glycerol + ATP → ADP + proton + 1,2-diisohexadecanoyl-sn-glycerol 3-phosphate (14-methyl-pentadecanoyl, iso-C16) in the cytosol. isohexadecanoyl-Diacylglycerol kinase (EC 2.7.1.107), encoded by WOQ_RS12110. MetaNetX MNXR28715.
- 1,2-Diisopentadecanoyl-sn-glycerol + ATP → ADP + proton + 1,2-diisopentadecanoyl-sn-glycerol 3-phosphate (13-methyl-tetradecanoyl, iso-C15) in the cytosol. isopentadecanoyl-Diacylglycerol kinase (EC 2.7.1.107), encoded by WOQ_RS12110. MetaNetX MNXR28713.
- 1,2-Diisotetradecanoyl-sn-glycerol + ATP → ADP + proton + 1,2-diisotetradecanoyl-sn-glycerol 3-phosphate (12-methyl-tridecanoyl, iso-C14) in the cytosol. isotetradecanoyl-Diacylglycerol kinase (EC 2.7.1.107), encoded by WOQ_RS12110. MetaNetX MNXR28712.
- 1-Acyl-sn-glycero-3-phosphoethanolamine (n-C12:0) + Water → laurate + sn-Glycero-3-phosphoethanolamine + proton in the cytosol. Lysophospholipase L1 (2-acylglycerophosphoethanolamine, n-C12:0) (EC 3.1.1.5), encoded by WOQ_RS03755. MetaNetX MNXR94194.
- sn-Glycero-3-phosphoethanolamine + Water → Ethanolamine + Glycerol 3-phosphate + proton in the cytosol. Glycerophosphodiester phosphodiesterase (Glycerophosphoethanolamine) (EC 3.1.4.46), encoded by WOQ_RS13210 or WOQ_RS11490 or WOQ_RS10840 or WOQ_RS05755. MetaNetX MNXR2803.
- 1-Acyl-sn-glycero-3-phosphoethanolamine (n-C14:0) + Water → sn-Glycero-3-phosphoethanolamine + proton + tetradecanoate (n-C14:0) in the cytosol. Lysophospholipase L1 (2-acylglycerophosphoethanolamine, n-C14:0) (EC 3.1.1.5), encoded by WOQ_RS03755. MetaNetX MNXR3277.
- 1-Acyl-sn-glycero-3-phosphoethanolamine (n-C14:1) + Water → sn-Glycero-3-phosphoethanolamine + proton + tetradecenoate (n-C14:1) in the cytosol. Lysophospholipase L1 (2-acylglycerophosphoethanolamine, n-C14:1) (EC 3.1.1.5), encoded by WOQ_RS03755. MetaNetX MNXR94195.
- 1-Acyl-sn-glycero-3-phosphoethanolamine (n-C16:0) + Water → sn-Glycero-3-phosphoethanolamine + proton + Hexadecanoate (n-C16:0) in the cytosol. Lysophospholipase L1 (2-acylglycerophosphoethanolamine, n-C16:0) (EC 3.1.1.5), encoded by WOQ_RS03755. MetaNetX MNXR3279.
- 1-Acyl-sn-glycero-3-phosphoethanolamine (n-C16:1) + Water → sn-Glycero-3-phosphoethanolamine + proton + Hexadecenoate (n-C16:1) in the cytosol. Lysophospholipase L1 (2-acylglycerophosphoethanolamine, n-C16:1) (EC 3.1.1.5), encoded by WOQ_RS03755. MetaNetX MNXR94196.
- 1-Acyl-sn-glycero-3-phosphoethanolamine (n-C18:0) + Water → sn-Glycero-3-phosphoethanolamine + proton + octadecanoate (n-C18:0) in the cytosol. Lysophospholipase L1 (2-acylglycerophosphoethanolamine, n-C18:0) (EC 3.1.1.5), encoded by WOQ_RS03755. MetaNetX MNXR80382.
- 1-Acyl-sn-glycero-3-phosphoethanolamine (n-C18:1) + Water → sn-Glycero-3-phosphoethanolamine + proton + octadecenoate (n-C18:1) in the cytosol. Lysophospholipase L1 (2-acylglycerophosphoethanolamine, n-C18:1) (EC 3.1.1.5), encoded by WOQ_RS03755. MetaNetX MNXR80383.
- 1-Acyl-sn-glycero-3-phosphoglycerol (n-C12:0) + Water → laurate + Glycerophosphoglycerol + proton in the cytosol. Lysophospholipase L1 (2-acylglycerophosphoglycerol, n-C12:0) (EC 3.1.1.5), encoded by WOQ_RS03755. MetaNetX MNXR94197.
- Glycerophosphoglycerol + Water → Glycerol 3-phosphate + Glycerol + proton in the cytosol. Glycerophosphodiester phosphodiesterase (Glycerophosphoglycerol) (EC 3.1.4.46), encoded by WOQ_RS10840 or WOQ_RS11490 or WOQ_RS13210 or WOQ_RS05755. MetaNetX MNXR69183.
- 1-Acyl-sn-glycero-3-phosphoglycerol (n-C14:0) + Water → Glycerophosphoglycerol + proton + tetradecanoate (n-C14:0) in the cytosol. Lysophospholipase L1 (2-acylglycerophosphoglycerol, n-C14:0) (EC 3.1.1.5), encoded by WOQ_RS03755. MetaNetX MNXR94198.
- 1-Acyl-sn-glycero-3-phosphoglycerol (n-C14:1) + Water → Glycerophosphoglycerol + proton + tetradecenoate (n-C14:1) in the cytosol. Lysophospholipase L1 (2-acylglycerophosphoglycerol, n-C14:1) (EC 3.1.1.5), encoded by WOQ_RS03755. MetaNetX MNXR94199.
- 1-Acyl-sn-glycero-3-phosphoglycerol (n-C16:0) + Water → Glycerophosphoglycerol + proton + Hexadecanoate (n-C16:0) in the cytosol. Lysophospholipase L1 (2-acylglycerophosphoglycerol, n-C16:0) (EC 3.1.1.5), encoded by WOQ_RS03755. MetaNetX MNXR94200.
- 1-Acyl-sn-glycero-3-phosphoglycerol (n-C16:1) + Water → Glycerophosphoglycerol + proton + Hexadecenoate (n-C16:1) in the cytosol. Lysophospholipase L1 (2-acylglycerophosphoglycerol, n-C16:1) (EC 3.1.1.5), encoded by WOQ_RS03755. MetaNetX MNXR94201.
- 1-Acyl-sn-glycero-3-phosphoglycerol (n-C18:0) + Water → Glycerophosphoglycerol + proton + octadecanoate (n-C18:0) in the cytosol. Lysophospholipase L1 (2-acylglycerophosphoglycerol, n-C18:0) (EC 3.1.1.5), encoded by WOQ_RS03755. MetaNetX MNXR94202.
- 1-Acyl-sn-glycero-3-phosphoglycerol (n-C18:1) + Water → Glycerophosphoglycerol + proton + octadecenoate (n-C18:1) in the cytosol. Lysophospholipase L1 (2-acylglycerophosphoglycerol, n-C18:1) (EC 3.1.1.5), encoded by WOQ_RS03755. MetaNetX MNXR69346.
- 2-dodecanoyl-sn-glycerol 3-phosphate + Water → laurate + Glycerol 3-phosphate + 2 proton in the cytosol. Lysophospholipase L2 (2-acylglycerophosphotidate, n-C12:0) (EC 3.1.1.5), encoded by WOQ_RS03755. MetaNetX MNXR69347.
- 2-tetradecanoyl-sn-glycerol 3-phosphate + Water → Glycerol 3-phosphate + 2 proton + tetradecanoate (n-C14:0) in the cytosol. Lysophospholipase L2 (2-acylglycerophosphotidate, n-C14:0) (EC 3.1.1.5), encoded by WOQ_RS03755. MetaNetX MNXR69348.
- 2-tetradec-7-enoyl-sn-glycerol 3-phosphate + Water → Glycerol 3-phosphate + 2 proton + tetradecenoate (n-C14:1) in the cytosol. Lysophospholipase L2 (2-acylglycerophosphotidate, n-C14:1) (EC 3.1.1.5), encoded by WOQ_RS03755. MetaNetX MNXR69349.
- 2-hexadecanoyl-sn-glycerol 3-phosphate + Water → Glycerol 3-phosphate + 2 proton + Hexadecanoate (n-C16:0) in the cytosol. Lysophospholipase L2 (2-acylglycerophosphotidate, n-C16:0) (EC 3.1.1.5), encoded by WOQ_RS03755. MetaNetX MNXR83224.
- 2-hexadec-9-enoyl-sn-glycerol 3-phosphate + Water → Glycerol 3-phosphate + 2 proton + Hexadecenoate (n-C16:1) in the cytosol. Lysophospholipase L2 (2-acylglycerophosphotidate, n-C16:1) (EC 3.1.1.5), encoded by WOQ_RS03755. MetaNetX MNXR80385.
- 2-octadecanoyl-sn-glycerol 3-phosphate + Water → Glycerol 3-phosphate + 2 proton + octadecanoate (n-C18:0) in the cytosol. Lysophospholipase L2 (2-acylglycerophosphotidate, n-C18:0) (EC 3.1.1.5), encoded by WOQ_RS03755. MetaNetX MNXR83225.
- 2-octadec-11-enoyl-sn-glycerol 3-phosphate + Water → Glycerol 3-phosphate + 2 proton + octadecenoate (n-C18:1) in the cytosol. Lysophospholipase L2 (2-acylglycerophosphotidate, n-C18:1) (EC 3.1.1.5), encoded by WOQ_RS03755. MetaNetX MNXR69352.
- 2-Acyl-sn-glycero-3-phosphoethanolamine (n-C12:0) + Water → laurate + sn-Glycero-3-phosphoethanolamine + proton in the cytosol. Lysophospholipase L2 (2-acylglycerophosphoethanolamine, n-C12:0) (EC 3.1.1.5), encoded by WOQ_RS03755. MetaNetX MNXR94217.
- 2-Acyl-sn-glycero-3-phosphoethanolamine (n-C14:0) + Water → sn-Glycero-3-phosphoethanolamine + proton + tetradecanoate (n-C14:0) in the cytosol. Lysophospholipase L2 (2-acylglycerophosphoethanolamine, n-C14:0) (EC 3.1.1.5), encoded by WOQ_RS03755. MetaNetX MNXR3312.
- 2-Acyl-sn-glycero-3-phosphoethanolamine (n-C14:1) + Water → sn-Glycero-3-phosphoethanolamine + proton + tetradecenoate (n-C14:1) in the cytosol. Lysophospholipase L2 (2-acylglycerophosphoethanolamine, n-C14:1) (EC 3.1.1.5), encoded by WOQ_RS03755. MetaNetX MNXR94218.
- 2-Acyl-sn-glycero-3-phosphoethanolamine (n-C16:0) + Water → sn-Glycero-3-phosphoethanolamine + proton + Hexadecanoate (n-C16:0) in the cytosol. Lysophospholipase L2 (2-acylglycerophosphoethanolamine, n-C16:0) (EC 3.1.1.5), encoded by WOQ_RS03755. MetaNetX MNXR69370.
- 2-Acyl-sn-glycero-3-phosphoethanolamine (n-C16:1) + Water → sn-Glycero-3-phosphoethanolamine + proton + Hexadecenoate (n-C16:1) in the cytosol. Lysophospholipase L2 (2-acylglycerophosphoethanolamine, n-C16:1) (EC 3.1.1.5), encoded by WOQ_RS03755. MetaNetX MNXR94219.
- 2-Acyl-sn-glycero-3-phosphoethanolamine (n-C18:0) + Water → sn-Glycero-3-phosphoethanolamine + proton + octadecanoate (n-C18:0) in the cytosol. Lysophospholipase L2 (2-acylglycerophosphoethanolamine, n-C18:0) (EC 3.1.1.5), encoded by WOQ_RS03755. MetaNetX MNXR69371.
- 2-Acyl-sn-glycero-3-phosphoethanolamine (n-C18:1) + Water → sn-Glycero-3-phosphoethanolamine + proton + octadecenoate (n-C18:1) in the cytosol. Lysophospholipase L2 (2-acylglycerophosphoethanolamine, n-C18:1) (EC 3.1.1.5), encoded by WOQ_RS03755. MetaNetX MNXR94220.
- 2-Acyl-sn-glycero-3-phosphoglycerol (n-C12:0) + Water → laurate + Glycerophosphoglycerol + proton in the cytosol. Lysophospholipase L2 (2-acylglycerophosphoglycerol, n-C12:0) (EC 3.1.1.5), encoded by WOQ_RS03755. MetaNetX MNXR94221.
- 2-Acyl-sn-glycero-3-phosphoglycerol (n-C14:0) + Water → Glycerophosphoglycerol + proton + tetradecanoate (n-C14:0) in the cytosol. Lysophospholipase L2 (2-acylglycerophosphoglycerol, n-C14:0) (EC 3.1.1.5), encoded by WOQ_RS03755. MetaNetX MNXR94222.
- 2-Acyl-sn-glycero-3-phosphoglycerol (n-C14:1) + Water → Glycerophosphoglycerol + proton + tetradecenoate (n-C14:1) in the cytosol. Lysophospholipase L2 (2-acylglycerophosphoglycerol, n-C14:1) (EC 3.1.1.5), encoded by WOQ_RS03755. MetaNetX MNXR94223.
- 2-Acyl-sn-glycero-3-phosphoglycerol (n-C16:0) + Water → Glycerophosphoglycerol + proton + Hexadecanoate (n-C16:0) in the cytosol. Lysophospholipase L2 (2-acylglycerophosphoglycerol, n-C16:0) (EC 3.1.1.5), encoded by WOQ_RS03755. MetaNetX MNXR94224.
- 2-Acyl-sn-glycero-3-phosphoglycerol (n-C16:1) + Water → Glycerophosphoglycerol + proton + Hexadecenoate (n-C16:1) in the cytosol. Lysophospholipase L2 (2-acylglycerophosphoglycerol, n-C16:1) (EC 3.1.1.5), encoded by WOQ_RS03755. MetaNetX MNXR94225.
- 2-Acyl-sn-glycero-3-phosphoglycerol (n-C18:0) + Water → Glycerophosphoglycerol + proton + octadecanoate (n-C18:0) in the cytosol. Lysophospholipase L2 (2-acylglycerophosphoglycerol, n-C18:0) (EC 3.1.1.5), encoded by WOQ_RS03755. MetaNetX MNXR94226.
- 2-Acyl-sn-glycero-3-phosphoglycerol (n-C18:1) + Water → Glycerophosphoglycerol + proton + octadecenoate (n-C18:1) in the cytosol. Lysophospholipase L2 (2-acylglycerophosphoglycerol, n-C18:1) (EC 3.1.1.5), encoded by WOQ_RS03755. MetaNetX MNXR94227.